Pentose phosphate pathway in Geobacillus sp. (strain C56-T3)
Subsystem of Path2Models BMID000000141123, a genome-scale metabolic model of Geobacillus sp. (strain C56-T3). It holds 26 reactions and 46 genes.
The model assigns no subsystems; reactions are grouped by the KEGG pathway of their KEGG reaction, so a group may be only a fragment of its pathway. Arrows are two-way because the pipeline did not curate directions.

reaction | equation | compartment | EC | gene rule | PMID
MNXR2184_i: D-fructose-1,6-bisphosphate D-glyceraldehyde-3-phosphate-lyase (glycerone-phosphate-forming) | D-fructofuranose 1,6-bisphosphate(4-) <-> D-glyceraldehyde 3-phosphate + glycerone phosphate | intracellular | 4.1.2.13 | GC56T3_3371 or MetaCyc_GI2V_3489_MONOMER | -
MNXR1488_i: 2-dehydro-3-deoxy-D-gluconate-6-phosphate D-glyceraldehyde-3-phosphate-lyase | pyruvate + D-glyceraldehyde 3-phosphate <-> 2-dehydro-3-deoxy-6-phosphonato-D-gluconate(3-) | intracellular | 4.1.2.-, 4.1.2.14 | GC56T3_1558 or GC56T3_1649 or MetaCyc_GI2V_1635_MONOMER or MetaCyc_GI2V_1726_MONOMER | -
MNXR1485_i: ATP:2-dehydro-3-deoxy-D-gluconate 6-phosphotransferase | H(+) + 2-dehydro-3-deoxy-6-phosphonato-D-gluconate(3-) + ADP <-> ATP + 2-dehydro-3-deoxy-D-gluconate | intracellular | 2.7.1.45 | GC56T3_1557 or GC56T3_1648 or MetaCyc_GI2V_1634_MONOMER or MetaCyc_GI2V_1725_MONOMER | -
MNXR1874_i: 6-Phospho-D-gluconate hydro-lyase(2-dehydro-3-deoxy-6-phospho-D-gluconate-forming) | H2O + 2-dehydro-3-deoxy-6-phosphonato-D-gluconate(3-) <-> 6-phosphonatooxy-D-gluconate | intracellular | 4.2.1.12 | MetaCyc_GI2V_1559_MONOMER | -
MNXR2793_i: 6-phospho-D-gluconate:NADP+ 2-oxidoreductase (decarboxylating) | CO(2) + D-ribulose 5-phosphate(2-) + NADPH <-> 6-phosphonatooxy-D-gluconate + NADP(+) | intracellular | 1.1.1.-, 1.1.1.44 | GC56T3_1159 or MetaCyc_GI2V_2931_MONOMER or MetaCyc_GI2V_1229_MONOMER or MetaCyc_GI2V_2636_MONOMER | -
MNXR2794_i: ATP:D-Gluconate 6-phosphotransferase | H(+) + 6-phosphonatooxy-D-gluconate + ADP <-> ATP + D-gluconate | intracellular | 2.7.1.12 | GC56T3_1582 or MetaCyc_GI2V_1659_MONOMER | -
MNXR4191_i: 6-phospho-D-gluconate:NADP+ 2-oxidoreductase | H(+) + 6-phospho-2-dehydro-D-gluconate(3-) + NADPH <-> 6-phosphonatooxy-D-gluconate + NADP(+) | intracellular | 1.1.1.43 | MetaCyc_GI2V_2931_MONOMER | -
MNXR4190_i: 6-Phospho-D-glucono-1,5-lactone lactonohydrolase | H2O + 6-O-phosphono-D-glucono-1,5-lactone <-> H(+) + 6-phosphonatooxy-D-gluconate | intracellular | 3.1.1.31 | MetaCyc_GI2V_1239_MONOMER | -
MNXR2456_i: D-glucose-6-phosphate:NADP+ 1-oxidoreductase | H(+) + 6-O-phosphono-D-glucono-1,5-lactone + NADPH <-> NADP(+) + beta-D-glucose 6-phosphate(2-) | intracellular | 1.1.1.49 | GC56T3_1169 or MetaCyc_GI2V_1239_MONOMER | -
MNXR6501_i: alpha-D-Glucose 6-phosphate ketol-isomerase | alpha-D-glucose 6-phosphate(2-) <-> beta-D-glucose 6-phosphate(2-) | intracellular | 5.1.3.15, 5.3.1.9 | GC56T3_0579 | -
MNXR1794_i: 2-deoxy-D-ribose-5-phosphate acetaldehyde-lyase (D-glyceraldehyde-3-phosphate-forming) | D-glyceraldehyde 3-phosphate + acetaldehyde <-> 2-deoxy-D-ribofuranose 5-phosphate(2-) | intracellular | 4.1.2.4 | GC56T3_0991 or MetaCyc_GI2V_1061_MONOMER | -
MNXR34453_i: R02750 | H(+) + 2-deoxy-D-ribofuranose 5-phosphate(2-) + ADP <-> ATP + Deoxyribose | intracellular | 2.7.1.15 | GC56T3_3249 | -
MNXR4396_i: 2-deoxy-D-ribose 1-phosphate 1,5-phosphomutase | 2-deoxy-alpha-D-ribose 1-phosphate(2-) <-> 2-deoxy-D-ribofuranose 5-phosphate(2-) | intracellular | 5.4.2.7 | GC56T3_1189 or MetaCyc_GI2V_1259_MONOMER | -
MNXR56324_i: Sedoheptulose-7-phosphate:D-glyceraldehyde-3-phosphate glycolaldehyde transferase | sedoheptulose 7-phosphate(2-) + D-glyceraldehyde 3-phosphate <-> D-xylulose 5-phosphate(2-) + D-ribose 5-phosphate | intracellular | 2.2.1.1 | GC56T3_2219 or MetaCyc_GI2V_1183_MONOMER or MetaCyc_GI2V_2310_MONOMER or MetaCyc_GI2V_2605_MONOMER or MetaCyc_GI2V_2926_MONOMER or MetaCyc_GI2V_3352_MONOMER | -
MNXR55861_i: ATP:D-ribose-5-phosphate diphosphotransferase | H(+) + AMP + 5-phosphoribosyl diphosphate <-> ATP + D-ribose 5-phosphate | intracellular | 2.7.6.1 | GC56T3_0043 or MetaCyc_GI2V_54_MONOMER | -
MNXR55844_i: D-Ribose 1,5-phosphomutase | alpha-D-ribose 1-phosphate(2-) <-> D-ribose 5-phosphate | intracellular | 5.4.2.2, 5.4.2.7 | GC56T3_1189 or GC56T3_0412 or GC56T3_2964 or MetaCyc_GI2V_1259_MONOMER | -
MNXR57089_i: ATP:D-ribose 5-phosphotransferase | H(+) + ADP + D-ribose 5-phosphate <-> ATP + beta-D-ribose | intracellular | 2.7.1.15 | GC56T3_3249 | -
MNXR55894_i: D-ribose-5-phosphate aldose-ketose-isomerase | D-ribulose 5-phosphate(2-) <-> D-ribose 5-phosphate | intracellular | 5.3.1.20, 5.3.1.6 | GC56T3_3355 or MetaCyc_GI2V_3473_MONOMER | -
MNXR4653_i: D-Ribulose-5-phosphate 3-epimerase | D-xylulose 5-phosphate(2-) <-> D-ribulose 5-phosphate(2-) | intracellular | 5.1.3.1 | GC56T3_2376 or MetaCyc_GI2V_2467_MONOMER | -
MNXR35646_i: D-Fructose 6-phosphate:D-glyceraldehyde-3-phosphate glycolaldehyde transferase | D-xylulose 5-phosphate(2-) + D-erythrose 4-phosphate(2-) <-> D-glyceraldehyde 3-phosphate + beta-D-fructofuranose 6-phosphate(2-) | intracellular | 2.2.1.1 | GC56T3_2219 or MetaCyc_GI2V_1183_MONOMER or MetaCyc_GI2V_2310_MONOMER or MetaCyc_GI2V_2605_MONOMER or MetaCyc_GI2V_2926_MONOMER or MetaCyc_GI2V_3352_MONOMER | -
MNXR35645_i: sedoheptulose-7-phosphate:D-glyceraldehyde-3-phosphate glyceronetransferase | D-erythrose 4-phosphate(2-) + beta-D-fructofuranose 6-phosphate(2-) <-> sedoheptulose 7-phosphate(2-) + D-glyceraldehyde 3-phosphate | intracellular | 2.2.1.2 | GC56T3_3370 or MetaCyc_GI2V_3488_MONOMER | -
MNXR5894_i: D-Xylulose 5-phosphate D-glyceraldehyde-3-phosphate-lyase (adding phosphate; acetyl-phosphate-forming) | H2O + acetyl phosphate(2-) + D-glyceraldehyde 3-phosphate <-> D-xylulose 5-phosphate(2-) + phosphate | intracellular | 4.1.2.22, 4.1.2.9 | - | -
MNXR39694_i: ATP:D-fructose-6-phosphate 1-phosphotransferase | H(+) + D-fructofuranose 1,6-bisphosphate(4-) + ADP <-> ATP + beta-D-fructofuranose 6-phosphate(2-) | intracellular | 2.7.1.11 | GC56T3_0753 or GC56T3_3368 or MetaCyc_GI2V_822_MONOMER | -
MNXR39683_i: D-Fructose-1,6-bisphosphate 1-phosphohydrolase | H2O + D-fructofuranose 1,6-bisphosphate(4-) <-> beta-D-fructofuranose 6-phosphate(2-) + phosphate | intracellular | 3.1.3.11 | GC56T3_3368 or GC56T3_0753 or MetaCyc_GI2V_3486_MONOMER | -
MNXR35757_i: alpha-D-Glucose 6-phosphate ketol-isomerase | beta-D-fructofuranose 6-phosphate(2-) <-> alpha-D-glucose 6-phosphate(2-) | intracellular | 5.3.1.9 | GC56T3_0579 or MetaCyc_GI2V_630_MONOMER | -
MNXR39702_i: ADP:D-fructose-6-phosphate 1-phosphotransferase | H(+) + AMP + D-fructofuranose 1,6-bisphosphate(4-) <-> ADP + beta-D-fructofuranose 6-phosphate(2-) | intracellular | 2.7.1.146 | GC56T3_0753 or GC56T3_3368 | -